Reactions with no subsystem in Aliivibrio salmonicida
Subsystem of Aliivibrio_salmonicida_A_A25_bc69_testmultiplegenomes (TheMEMOLab/SalmonMicrobialGenomeAtlas_SMGA), a genome-scale metabolic model of Aliivibrio salmonicida. It holds 21 reactions and 32 genes.

reaction | equation | compartment | EC | gene rule | PMID
ASR: arsenate reductase | arsenate + 2 Reduced glutathione => arsenite + Oxidized glutathione + H2O | cytosol | 1.20.4.1 | Aliivibrio_salmonicida_A_A25_bc69__testmultiplegenomes.RAST.CDS.1003 | -
ATPS4r: ATP synthase (four protons for one ATP) | ADP [cytosol] + 4 H+ [extracellular space] + phosphate [cytosol] <=> ATP [cytosol] + H2O [cytosol] + 3 H+ [cytosol] | several | 3.6.3.14 | Aliivibrio_salmonicida_A_A25_bc69__testmultiplegenomes.RAST.CDS.2839 or Aliivibrio_salmonicida_A_A25_bc69__testmultiplegenomes.RAST.CDS.2840 or (Aliivibrio_salmonicida_A_A25_bc69__testmultiplegenomes.RAST.CDS.2835 and Aliivibrio_salmonicida_A_A25_bc69__testmultiplegenomes.RAST.CDS.2838 and Aliivibrio_salmonicida_A_A25_bc69__testmultiplegenomes.RAST.CDS.2836 and Aliivibrio_salmonicida_A_A25_bc69__testmultiplegenomes.RAST.CDS.2842 and Aliivibrio_salmonicida_A_A25_bc69__testmultiplegenomes.RAST.CDS.2834 and Aliivibrio_salmonicida_A_A25_bc69__testmultiplegenomes.RAST.CDS.2837) or Aliivibrio_salmonicida_A_A25_bc69__testmultiplegenomes.RAST.CDS.2841 | -
FALGTHLs: formaldehyde glutathione ligase (spontaneous) | formaldehyde + Reduced glutathione <=> hydroxymethylglutathione | cytosol | 4.4.1.22 | Aliivibrio_salmonicida_A_A25_bc69__testmultiplegenomes.RAST.CDS.3778 | -
FDH2: formate dehydrogenase (quinone-8: 2 protons) | Formate [cytosol] + 3 H+ [cytosol] + Ubiquinone-8 [cytosol] => CO2 [cytosol] + 2 H+ [extracellular space] + Ubiquinol-8 [cytosol] | several | 1.2.2.1 | Aliivibrio_salmonicida_A_A25_bc69__testmultiplegenomes.RAST.CDS.1346 | -
FLVR: flavin reductase | H+ + NADPH + Riboflavin => NADP+ + Reduced riboflavin | cytosol | 1.5.1.30, 1.5.1.41 | Aliivibrio_salmonicida_A_A25_bc69__testmultiplegenomes.RAST.CDS.53 | -
FLVRx: flavin reductase (NAD) | H+ + NADH + Riboflavin => NAD+ + Reduced riboflavin | cytosol | 1.5.1.36, 1.5.1.41 | Aliivibrio_salmonicida_A_A25_bc69__testmultiplegenomes.RAST.CDS.53 | -
FRDOr: ferredoxin oxidoreductase | Reduced ferredoxin + NADP+ <=> Oxidized ferredoxin + H+ + NADPH | cytosol | - | Aliivibrio_salmonicida_A_A25_bc69__testmultiplegenomes.RAST.CDS.2057 | -
HYD1: hydrogenase (ubiquinone-8: 2 protons) | Hydrogen [cytosol] + 2 H+ [cytosol] + Ubiquinone-8 [cytosol] => 2 H+ [extracellular space] + Ubiquinol-8 [cytosol] | several | - | Aliivibrio_salmonicida_A_A25_bc69__testmultiplegenomes.RAST.CDS.1863 | -
NADH5: NADH dehydrogenase (ubiquinone-8 ) | H+ + NADH + Ubiquinone-8 => NAD+ + Ubiquinol-8 | cytosol | - | (Aliivibrio_salmonicida_A_A25_bc69__testmultiplegenomes.RAST.CDS.1622 or Aliivibrio_salmonicida_A_A25_bc69__testmultiplegenomes.RAST.CDS.2329) or Aliivibrio_salmonicida_A_A25_bc69__testmultiplegenomes.RAST.CDS.1837 | -
NO3R1: Nitrate reductase (Ubiquinol-8) | 2 H+ [cytosol] + Nitrate [cytosol] + Ubiquinol-8 [cytosol] => H2O [cytosol] + 2 H+ [extracellular space] + Nitrite [cytosol] + Ubiquinone-8 [cytosol] | several | - | (Aliivibrio_salmonicida_A_A25_bc69__testmultiplegenomes.RAST.CDS.2203 and Aliivibrio_salmonicida_A_A25_bc69__testmultiplegenomes.RAST.CDS.2202) or Aliivibrio_salmonicida_A_A25_bc69__testmultiplegenomes.RAST.CDS.4087 | -
NTRIR2x: nitrite Reductase (NADH) | 5 H+ + 3 NADH + Nitrite => 2 H2O + 3 NAD+ + Ammonium | cytosol | 1.7.1.15, 1.7.1.4 | Aliivibrio_salmonicida_A_A25_bc69__testmultiplegenomes.RAST.CDS.790 and Aliivibrio_salmonicida_A_A25_bc69__testmultiplegenomes.RAST.CDS.789 and Aliivibrio_salmonicida_A_A25_bc69__testmultiplegenomes.RAST.CDS.4087 | -
NTRIR2y: Nitrite reductase (NADP) | 5 H+ + 3 NADPH + Nitrite => 2 H2O + 3 NADP+ + Ammonium | cytosol | 1.7.1.4 | Aliivibrio_salmonicida_A_A25_bc69__testmultiplegenomes.RAST.CDS.789 or Aliivibrio_salmonicida_A_A25_bc69__testmultiplegenomes.RAST.CDS.790 | -
NTRIR5: Cytochrome c nitrite reductase | 6 Ferricytochrome c + 2 H2O + Ammonium <=> 6 Ferrocytochrome C + 8 H+ + Nitrite | cytosol | - | Aliivibrio_salmonicida_A_A25_bc69__testmultiplegenomes.RAST.CDS.1047 | -
DMSOR1: Dimethyl sulfoxide reductase (Menaquinol 8) | Dimethyl sulfoxide + Menaquinol 8 => Dimethyl sulfide + H2O + Menaquinone 8 | cytosol | - | (Aliivibrio_salmonicida_A_A25_bc69__testmultiplegenomes.RAST.CDS.3683 or Aliivibrio_salmonicida_A_A25_bc69__testmultiplegenomes.RAST.CDS.3684) or Aliivibrio_salmonicida_A_A25_bc69__testmultiplegenomes.RAST.CDS.3686 or Aliivibrio_salmonicida_A_A25_bc69__testmultiplegenomes.RAST.CDS.3685 | -
NADH10: NADH dehydrogenase (menaquinone-8 & 0 protons) | H+ + Menaquinone 8 + NADH => Menaquinol 8 + NAD+ | cytosol | - | Aliivibrio_salmonicida_A_A25_bc69__testmultiplegenomes.RAST.CDS.2329 or Aliivibrio_salmonicida_A_A25_bc69__testmultiplegenomes.RAST.CDS.1622 | -
NO3R2: Nitrate reductase (Menaquinol-8) | 2 H+ [cytosol] + Menaquinol 8 [cytosol] + Nitrate [cytosol] => H2O [cytosol] + 2 H+ [extracellular space] + Menaquinone 8 [cytosol] + Nitrite [cytosol] | several | - | Aliivibrio_salmonicida_A_A25_bc69__testmultiplegenomes.RAST.CDS.4087 or Aliivibrio_salmonicida_A_A25_bc69__testmultiplegenomes.RAST.CDS.790 | -
bio1 | 0.00280616 10-Formyltetrahydrofolate + 0.00280616 2-Demethylmenaquinone 8 + 0.00280616 5-Methyltetrahydrofolate + 0.00280616 acyl carrier protein + 0.0250106 Peptidoglycan polymer (n subunits) + 0.00280616 Adenosylcobalamin + 0.427934 L-alanine + 0.00280616 S-Adenosyl-L-methionine + 0.246697 L-arginine + 0.200831 L-asparagine + 0.200831 L-aspartate + 40.1102 ATP + 0.00280616 Biotin + 0.00280616 calcium(2+) + 0.00280616 Chloride + 0.0311453 cardiolipin (tetraoctadecanoyl, n-C18:0) + 0.00280616 CoA + 0.00280616 Co2+ + 0.0250106 core oligosaccharide lipid A + 0.0841036 CTP + 0.00280616 Cu2+ + 0.0761465 L-cysteine + 0.0194833 dATP + 0.0125616 dCTP + 0.0125616 dGTP + DNA replication + 0.0194833 dTTP + 0.00280616 FAD + 0.00280616 Fe2+ + 0.00280616 Fe3+ + 0.00280616 FMN + 0.219088 L-glutamine + 0.219088 L-glutamate + 0.50987 Glycine + 0.00280616 Reduced glutathione + 0.135407 GTP + 35.5403 H2O + 0.0792636 L-histidine + 0.241799 L-isoleucine + 0.00280616 potassium + 0.375389 L-leucine + 0.285438 L-lysine + 0.127801 L-methionine + 0.00280616 magnesium + 0.00280616 Mn2+ + 0.00280616 Menaquinone 8 + 0.00280616 NAD+ + 0.00280616 NADP+ + 0.0311453 phosphatidylethanolamine (dioctadecanoyl, n-C18:0) + 0.0311453 Phosphatidylglycerol (dioctadecanoyl, n-C18:0) + 0.154519 L-phenylalanine + 0.00280616 Protoheme + 0.184355 L-proline + Protein biosynthesis + 0.00280616 Putrescine + 0.00280616 Pyridoxal 5-phosphate + 0.00280616 Ubiquinone-8 + 0.00280616 Riboflavin + RNA transcription + 0.179456 L-serine + 0.00280616 Siroheme + 0.00280616 sulfate + 0.00280616 Spermidine + 0.00280616 5,6,7,8-Tetrahydrofolate + 0.00280616 Thiamine diphosphate + 0.211073 L-threonine + 0.0472019 L-tryptophan + 0.120677 L-tyrosine + 0.00280616 UDP-N-acetyl-alpha-D-glucosamine(2-) + 0.0250106 Undecaprenyl diphosphate + 0.0908319 UTP + 0.352233 L-valine + 0.00280616 Zinc => 0.0250106 Peptidoglycan polymer (n-1 subunits) + 40 ADP + 0.00280616 apoprotein + Produced biomass + 0.00280616 Cobinamide + 0.00280616 5,6-Dimethylbenzimidazole + 40 H+ + 39.9972 phosphate + 0.484608 Diphosphate | cytosol | - | - | -
TMAOR1: Trimethylamine N-oxide reductase (menaquinol 8) | H+ + Menaquinol 8 + Trimethylamine N-oxide => H2O + Menaquinone 8 + trimethylamine | cytosol | - | Aliivibrio_salmonicida_A_A25_bc69__testmultiplegenomes.RAST.CDS.3929 or Aliivibrio_salmonicida_A_A25_bc69__testmultiplegenomes.RAST.CDS.4174 or Aliivibrio_salmonicida_A_A25_bc69__testmultiplegenomes.RAST.CDS.4173 or Aliivibrio_salmonicida_A_A25_bc69__testmultiplegenomes.RAST.CDS.3928 | -
DMSOR2: Dimethyl sulfoxide reductase (Demethylmenaquinol 8) | 2-Demethylmenaquinol 8 + Dimethyl sulfoxide => 2-Demethylmenaquinone 8 + Dimethyl sulfide + H2O | cytosol | - | (Aliivibrio_salmonicida_A_A25_bc69__testmultiplegenomes.RAST.CDS.3683 or Aliivibrio_salmonicida_A_A25_bc69__testmultiplegenomes.RAST.CDS.3684) or Aliivibrio_salmonicida_A_A25_bc69__testmultiplegenomes.RAST.CDS.3686 or Aliivibrio_salmonicida_A_A25_bc69__testmultiplegenomes.RAST.CDS.3685 | -
NADH9: NADH dehydrogenase (demethylmenaquinone-8 & 0 protons) | 2-Demethylmenaquinone 8 + H+ + NADH => 2-Demethylmenaquinol 8 + NAD+ | cytosol | - | Aliivibrio_salmonicida_A_A25_bc69__testmultiplegenomes.RAST.CDS.2329 or Aliivibrio_salmonicida_A_A25_bc69__testmultiplegenomes.RAST.CDS.1622 | -
TMAOR2: Trimethylamine N-oxide reductase (demethylmenaquinol 8) | 2-Demethylmenaquinol 8 + H+ + Trimethylamine N-oxide => 2-Demethylmenaquinone 8 + H2O + trimethylamine | cytosol | - | (Aliivibrio_salmonicida_A_A25_bc69__testmultiplegenomes.RAST.CDS.3683 or Aliivibrio_salmonicida_A_A25_bc69__testmultiplegenomes.RAST.CDS.3684) or Aliivibrio_salmonicida_A_A25_bc69__testmultiplegenomes.RAST.CDS.3686 or Aliivibrio_salmonicida_A_A25_bc69__testmultiplegenomes.RAST.CDS.3685 | -